Nucleotide excision repair - Neisseria meningitidis M01-240149 (serogroup B)
KEGG pathway nmm03420
Organism: Neisseria meningitidis M01-240149 (serogroup B) (Prokaryotes > Bacteria > Betaproteobacteria > Neisseria)
Derived from the reference map by orthology, which does not show that the pathway is active here.
Class: Genetic Information Processing > Replication and repair

Genes
- mfd (NMBM01240149_0870): transcription-repair coupling factor [K03723; EC 5.6.2.4]
- uvrA (NMBM01240149_1125): excinuclease ABC, A subunit [K03701]
- uvrB (NMBM01240149_0822): excinuclease ABC, B subunit [K03702]
- uvrC (NMBM01240149_0828): excinuclease ABC, C subunit [K03703]
- uvrD (NMBM01240149_1849): DNA helicase II [K03657; EC 5.6.2.4]
- NMBM01240149_0204: DNA polymerase I [K02335; EC 2.7.7.7]
- ligA (NMBM01240149_1427): DNA ligase, NAD-dependent [K01972; EC 6.5.1.2]
